KpSC_pan-metabolic_model_v1 (kelwyres/KpSC-pan-metabolic-model): Pentose and glucuronate interconversions
Organism: Klebsiella pneumoniae subsp. pneumoniae MGH 78578
5 reactions and 5 genes.
The model file names no subsystems; reactions are grouped by the subsystem or pathway that their identifiers have in BiGG, VMH, KEGG or MetaCyc, so a group may be only a fragment of its pathway.

1. Ribitol transport in via proton symporter
   H+ [extracellular space] + Ribitol [extracellular space] => H+ [cytosol] + Ribitol [cytosol]
   Genes: KPN_02548

2. Ribitol dehydrogenase, EC 1.1.1.56
   NAD+ + Ribitol <=> H+ + NADH + D-Ribulose  (cytosol)
   Genes: KPN_02546

3. D-ribulokinase (D-ribulose), EC 2.7.1.16, 2.7.1.47
   ATP C10H12N5O13P3 + D-Ribulose => ADP C10H12N5O10P2 + H+ + D-Ribulose 5-phosphate  (cytosol)
   Genes: KPN_02547

4. D-arabinitol transport in via proton symporter
   D-Arabitol [extracellular space] + H+ [extracellular space] => D-Arabitol [cytosol] + H+ [cytosol]
   Genes: KPN_02541

5. D-arabitol dehydrogenase, EC 1.1.1.11
   D-Arabitol + NAD+ <=> H+ + NADH + D-Xylulose  (cytosol)
   Genes: KPN_02543

Genes: KPN_02543, KPN_02547, KPN_02546, KPN_02548, KPN_02541